Paracoccus_denitrificans_strain_DSM_413_SEED_model (Riemer1818/cattlelyst_models_2021): Chlorocyclohexane and chlorobenzene degradation
Organism: Paracoccus denitrificans
4 reactions and 3 genes.
The model file names no subsystems; reactions are grouped by the subsystem or pathway that their identifiers have in BiGG, VMH, KEGG or MetaCyc, so a group may be only a fragment of its pathway.

1. catechol:oxygen 1,2-oxidoreductase (rxn04648_c0), EC 1.13.11.1
   O2 + 3,4,6-Trichlorocatechol <=> 2 H+ + 2,3,5-Trichloro-cis,cis-muconate  (cytosol_0)
   Genes: fig|266.10.peg.366

2. cis 2 Chloro 4 carboxymethylenebut 2 en 1 4 olide cis trans isomerase (rxn03142_c0), EC 5.2.1.10
   cis-2-Chlorodienelactone <=> trans-2-Chlorodienelactone  (cytosol_0)
   Genes: fig|266.10.peg.3961 or fig|266.10.peg.2897

3. rxn02969 (rxn02969_c0), EC 1.13.11.1
   O2 + 4-Chlorocatechol <=> 2 H+ + 3-Chloro-cis,cis-muconate  (cytosol_0)
   Genes: fig|266.10.peg.366

4. catechol:oxygen 1,2-oxidoreductase (rxn04654_c0), EC 1.13.11.1
   O2 + 3-Chlorocatechol <=> 2 H+ + 2-Chloro-cis,cis-muconate  (cytosol_0)
   Genes: fig|266.10.peg.366